Fatty Acid Degradation in Streptococcus mutans UA159
Subsystem of 210007.7 (emmamglass/PATHGENN), a genome-scale metabolic model of Streptococcus mutans UA159. It holds 6 reactions and 7 genes.
The model file names no subsystems; reactions are grouped by the subsystem or pathway that their identifiers have in BiGG, VMH, KEGG or MetaCyc, so a group may be only a fragment of its pathway.
Gene identifiers with a prefix, such as aff:H3L97_04685, appear to be sequence matches in KEGG and can belong to other species.

- 1-Alcohol + NAD <=> RCHO + NADH + H+ in the cytosol. primary_alcohol:NAD+ oxidoreductase (EC 1.1.1.1, 1.1.1.71), encoded by smu:SMU_1867c or aff:H3L97_04685 or smu:SMU_148 or gym:GYMC10_3212 or smu:SMU_119.
- FAD + Butyryl-CoA <=> Crotonyl-CoA + FADH2 in the cytosol. Butanoyl-CoA:oxygen 2-oxidoreductase (EC 1.3.3.6, 1.3.8.1, 1.3.99.-), encoded by bmed:GYM46_11365.
- Crotonyl-CoA + H2O <=> (S)-3-Hydroxybutyryl-CoA in the cytosol. Probable Enoyl-Coa Hydratase/Isomerase (EC 4.2.1.-, 4.2.1.17, 4.2.1.55), encoded by dex:HWD60_13890.
- FADH2 + (2E)-Dodecenoyl-CoA => Lauroyl-CoA + FAD in the cytosol. Lauroyl-CoA:(acceptor) 2,3-oxidoreductase (EC 1.3.3.6, 1.3.99.-, 1.3.99.13), encoded by bmed:GYM46_11365.
- FADH2 + (2E)-Octenoyl-CoA => Octanoyl-CoA + FAD in the cytosol. Octanoyl-CoA:oxygen 2-oxidoreductase (EC 1.3.3.6, 1.3.99.-, 1.3.99.13), encoded by bmed:GYM46_11365.
- FADH2 + (2E)-Decenoyl-CoA => Decanoyl-CoA + FAD in the cytosol. Decanoyl-CoA:(acceptor) 2,3-oxidoreductase (EC 1.3.3.6, 1.3.99.-, 1.3.99.13), encoded by bmed:GYM46_11365.

Genes: smu:SMU_1867c, aff:H3L97_04685, smu:SMU_148, gym:GYMC10_3212, smu:SMU_119, dex:HWD60_13890, bmed:GYM46_11365